Fatty Acid Degradation in Faecalitalea cylindroides T2-87
Subsystem of 717960.3 (emmamglass/PATHGENN), a genome-scale metabolic model of Faecalitalea cylindroides T2-87. It holds 9 reactions and 9 genes.
The model file names no subsystems; reactions are grouped by the subsystem or pathway that their identifiers have in BiGG, VMH, KEGG or MetaCyc, so a group may be only a fragment of its pathway.
Identifiers like euc:EC1_11820 are KEGG genes, often of other species, which seem to stand in for this genome's matching genes.

1. Butanoyl-CoA:oxygen 2-oxidoreductase (rxn31412_c), EC 1.3.3.6, 1.3.8.1, 1.3.99.-
   FAD + Butyryl-CoA ⇌ Crotonyl-CoA + FADH2  (cytosol)
   Genes: euc:EC1_11820 or psyt:DSAG12_01122 or ctc:CTC_01387

2. Probable Enoyl-Coa Hydratase/Isomerase (rxn34630_c), EC 4.2.1.-, 4.2.1.17, 4.2.1.55
   H2O + Crotonyl-CoA ⇌ (S)-3-Hydroxybutyryl-CoA  (cytosol)
   Genes: dex:HWD60_13890

3. Glutaryl-CoA:(acceptor) 2,3-oxidoreductase (decarboxylating) (rxn01802_c), EC 1.3.99.7
   Glutaryl-CoA + FAD + H+ ⇌ CO2 + Crotonyl-CoA + FADH2  (cytosol)

4. Lauroyl-CoA:(acceptor) 2,3-oxidoreductase (rxn31441_c), EC 1.3.3.6, 1.3.99.-, 1.3.99.13
   (2E)-Dodecenoyl-CoA + FADH2 → Lauroyl-CoA + FAD  (cytosol)
   Genes: psyt:DSAG12_01122

5. Octanoyl-CoA:oxygen 2-oxidoreductase (rxn31439_c), EC 1.3.3.6, 1.3.99.-, 1.3.99.13
   (2E)-Octenoyl-CoA + FADH2 → Octanoyl-CoA + FAD  (cytosol)
   Genes: psyt:DSAG12_01122

6. Decanoyl-CoA:(acceptor) 2,3-oxidoreductase (rxn31451_c), EC 1.3.3.6, 1.3.99.-, 1.3.99.13
   (2E)-Decenoyl-CoA + FADH2 → Decanoyl-CoA + FAD  (cytosol)
   Genes: psyt:DSAG12_01122

7. Acetyl-Coa C-Acyltransferase, Putative / 3-Ketoacyl-Coa Thiolase, Putative (rxn31210_c), EC 2.3.1.9
   2 Acetyl-CoA ⇌ Acetoacetyl-CoA + CoA  (cytosol)
   Genes: euc:EC1_11810 or euc:EC1_11740

8. primary_alcohol:NAD+ oxidoreductase (rxn05871_c), EC 1.1.1.1, 1.1.1.71
   1-Alcohol + NAD ⇌ RCHO + NADH + H+  (cytosol)
   Genes: eel:EUBELI_01490 or euc:EC1_04010

9. Aldehyde:NAD+ oxidoreductase (rxn15053_c), EC 1.2.1.3, 1.2.1.5
   H2O + NAD + RCHO ⇌ Fatty acid + NADH + 2 H+  (cytosol)
   Genes: euc:EC1_04020

Genes: euc:EC1_11820, psyt:DSAG12_01122, ctc:CTC_01387, dex:HWD60_13890, euc:EC1_11810, euc:EC1_11740, eel:EUBELI_01490, euc:EC1_04010, euc:EC1_04020